Tyrosine metabolism in Loigolactobacillus coryniformis subsp. coryniformis KCTC 3167 = DSM 20001
Subsystem of Lactobacillus coryniformis subsp. coryniformis KCTC 3167 (Tjmoutinho/Lactobacillus), a genome-scale metabolic model of Loigolactobacillus coryniformis subsp. coryniformis KCTC 3167 = DSM 20001. It holds 3 reactions and 8 genes.
The model file names no subsystems; reactions are grouped by the subsystem or pathway that their identifiers have in BiGG, VMH, KEGG or MetaCyc, so a group may be only a fragment of its pathway.

reaction | equation | compartment | EC | gene rule | PMID
S-Adenosyl-L-methionine:tyramine N-methyltransferase | S-Adenosyl-L-methionine + Tyramine <-> S-Adenosyl-homocysteine + H+ + N-Methyltyramine | cytosol | 2.1.1.27 | 913848_._3_._peg_._988 | -
4-Hydroxyphenylpyruvate:oxygen oxidoreductase (decarboxylating) | O2 + 2 p-hydroxyphenylpyruvate <-> 2 CO2 + 2 4-Hydroxyphenylacetate | cytosol | 1.2.3.13 | 913848_._3_._peg_._2391 or 913848_._3_._peg_._2586 | -
3,4-Dihydroxyphenylethyleneglycol:NAD+ oxidoreductase | NAD + 3,4-Dihydroxyphenylethyleneglycol <-> NADH + H+ + 3,4-Dihydroxymandelaldehyde | cytosol | 1.1.1.1 | 913848_._3_._peg_._1411 or 913848_._3_._peg_._1954 or 913848_._3_._peg_._2485 or 913848_._3_._peg_._2659 or 913848_._3_._peg_._2660 | -

Genes: 913848_._3_._peg_._988, 913848_._3_._peg_._2391, 913848_._3_._peg_._2586, 913848_._3_._peg_._1411, 913848_._3_._peg_._1954, 913848_._3_._peg_._2485, 913848_._3_._peg_._2659, 913848_._3_._peg_._2660